Exchange and demand reactions in an organism or community that the file does not name
Subsystem of ModelinRefCondition_udp (SystemsBioinformatics/cbmpy), a genome-scale metabolic model of an organism or community that the file does not name. It holds 61 reactions.

Boundary reactions, cytosol, both ways: DNA; Cyanophycin (multi-Larginyl-poli [L--aspartic acid]) polimer (n); Growing PHB granule; N1-(alpha-D-ribosyl)-5,6-dimethylbenzimidazole.
Boundary reactions, extracellular space, both ways: Phosphate; Fe3+; potassium; Sulfate; H2O; Cu2+; Fe2+; magnesium; Bicarbonate; O2; Sodium; Mn2+; Molybdate; Nitrate; nickel; Calcium; Co2+; H+; Zinc.
Boundary reactions, extracellular space, leaves the system: L-Alanine; L-Glutamate; L-Lysine; Glycine; Ammonium; L-Malate; Succinate; Spermidine; L-Histidine; Cyanate; H2; Pyruvate; L-Leucine; Acetate; Citrate; L-Serine; L-Glutamine; butane-2,3-diol; Putrescine; L-Arginine; D-Glucose; Fumarate; L-Proline; Ethanol; Urea; D-Fructose; CO2; Carbon monoxide; Sucrose; 2-Oxoglutarate; 2-(beta-D-Glucosyl)-sn-glycerol.
Boundary reactions, cytosol, leaves the system: Glycogen; UDP; 5-Methylthio-5-deoxy-D-ribulose 1-phosphate; PHB granule; DNA 5-methylcytosine; Cyanophycin (multi-Larginyl-poli [L--aspartic acid]) polimer (n+2).
Boundary reactions, extracellular space, enters the system: Photon.